# Metabolic pathways - Vibrio tubiashii (part 8 of 8)
KEGG pathway vtu01100
Organism: Vibrio tubiashii (Prokaryotes > Bacteria > other Gammaproteobacteria > Vibrio)
Projected from a reference pathway through KEGG orthologs, so not all of it need apply to this organism.
Only part of this genome's gene assignments is listed here.

Further reactions:
N-Acetyl-D-glucosamine 6-phosphate <=> D-Glucosamine 6-phosphate. N-Acetyl-D-glucosamine 6-phosphate + H2O <=> D-Glucosamine 6-phosphate + Acetate (R02059, EC 3.5.1.25). Catalysed by N-acetylglucosamine-6-phosphate deacetylase: nagA (IX91_04045), IX91_22515.
N-Acetyl-D-glucosamine 6-phosphate <=> N-Acetylmuramic acid 6-phosphate. (R)-Lactate + N-Acetyl-D-glucosamine 6-phosphate <=> N-Acetylmuramic acid 6-phosphate + H2O (R08555, EC 4.2.1.126). Catalysed by N-acetylmuramic acid 6-phosphate etherase: murQ (IX91_02750).
Lactosylceramide <=> Globotriaosylceramide. H2O + Globotriaosylceramide <=> D-Galactose + Lactosylceramide (R05961, EC 3.2.1.22). Catalysed by alpha-galactosidase: IX91_21830; alpha-galactosidase: IX91_05505.
Globotriaosylceramide <=> Globoside. H2O + Globoside <=> N-Acetyl-D-galactosamine + Globotriaosylceramide (R05963, EC 3.2.1.52). Catalysed by hexosaminidase: IX91_02450, IX91_04020, IX91_15910.
GM3 <=> GM2. GM2 + H2O <=> GM3 + N-Acetyl-D-galactosamine (R06004, EC 3.2.1.52). Catalysed by hexosaminidase: IX91_02450, IX91_04020, IX91_15910.
CDP-diacylglycerol <=> Phosphatidylglycerophosphate. CDP-diacylglycerol + sn-Glycerol 3-phosphate <=> CMP + Phosphatidylglycerophosphate (R01801, EC 2.7.8.5). Catalysed by CDP-diacylglycerol---glycerol-3-phosphate 3-phosphatidyltransferase: IX91_06295.
Phosphatidylglycerophosphate <=> Phosphatidylglycerol. Phosphatidylglycerophosphate + H2O <=> Phosphatidylglycerol + Orthophosphate (R02029, EC 3.1.3.27). Catalysed by phosphatidylglycerophosphatase A: IX91_11950; phosphatidylglycerophosphatase B: IX91_23245.
Cardiolipin <=> Phosphatidylglycerol. 2 Phosphatidylglycerol <=> Cardiolipin + Glycerol (R07390, EC 2.7.8.-). Catalysed by cardiolipin synthase A/B: cls (IX91_06080).
D-Glucose 6-phosphate <=> D-Fructose 6-phosphate (R00771, EC 5.3.1.9). Catalysed by glucose-6-phosphate isomerase: pgi.
Lactosylceramide <=> Glucosylceramide. Lactosylceramide + H2O <=> Glucosylceramide + D-Galactose (R03355, EC 3.2.1.23). Catalysed by beta-galactosidase: lacZ.
Lactosylceramide sulfate <=> Gangliotriaosylceramide-II3 sulfate. Gangliotriaosylceramide-II3 sulfate + H2O <=> Lactosylceramide sulfate + N-Acetyl-D-galactosamine (R12963, EC 3.2.1.52). Catalysed by hexosaminidase: IX91_02450, IX91_04020, IX91_15910.
Glutathione <=> Cys-Gly. Glutathione + H2O <=> Cys-Gly + L-Glutamate (R00494, EC 3.4.19.13). Catalysed by gamma-glutamyltranspeptidase / glutathione hydrolase: IX91_14885.
Cys-Gly <=> Glycine + L-Cysteine. Cys-Gly + H2O <=> L-Cysteine + Glycine (R00899, EC 3.4.11.1, 3.4.11.2, 3.4.11.23, 3.4.13.-). Catalysed by leucyl aminopeptidase: IX91_13240; aminopeptidase N: pepN (IX91_07410); dipeptidase D: IX91_12025; PepB aminopeptidase: IX91_02965.
Glutathione <=> (5-L-Glutamyl)-L-amino acid. Glutathione + L-Amino acid <=> Cys-Gly + (5-L-Glutamyl)-L-amino acid (R01262, EC 2.3.2.2). Catalysed by gamma-glutamyltranspeptidase / glutathione hydrolase: IX91_14885.
Glutathione <=> R-S-Glutathione. RX + Glutathione <=> Halide + R-S-Glutathione (R03522, EC 2.5.1.18). Catalysed by glutathione S-transferase: IX91_14935, IX91_17650, IX91_18555, IX91_20295, IX91_22590.
R-S-Glutathione <=> R-S-Cysteinylglycine. R-S-Glutathione + H2O <=> R-S-Cysteinylglycine + L-Glutamate (R03916, EC 2.3.2.2). Catalysed by gamma-glutamyltranspeptidase / glutathione hydrolase: IX91_14885.
R-S-Cysteinylglycine <=> S-Substituted L-cysteine. R-S-Cysteinylglycine + H2O <=> S-Substituted L-cysteine + Glycine (R04951, EC 3.4.11.1, 3.4.11.2, 3.4.11.23, 3.4.13.-). Catalysed by leucyl aminopeptidase: IX91_13240; aminopeptidase N: pepN; dipeptidase D: IX91_12025; PepB aminopeptidase: IX91_02965.
Glutathione disulfide <=> Glutathione. 2 Glutathione + NADP+ <=> Glutathione disulfide + NADPH + H+ (R00115, EC 1.8.1.7). Catalysed by glutathione reductase (NADPH): IX91_14940.
Glutathione disulfide <=> Glutathione. 2 Glutathione + ROOH <=> Glutathione disulfide + H2O + ROH (R12578, EC 1.11.1.27). Catalysed by glutathione-dependent peroxiredoxin: IX91_14200.
Pyridoxal <=> Pyridoxal phosphate. Pyridoxal phosphate + H2O <=> Pyridoxal + Orthophosphate (R00173, EC 3.1.3.74). Catalysed by pyridoxal phosphatase: IX91_23565; sugar-phosphatase / pyridoxal phosphatase: IX91_14660.
4-Hydroxy-2-oxoglutarate <=> Glyoxylate. 4-Hydroxy-2-oxoglutarate <=> Pyruvate + Glyoxylate (R00470, EC 4.1.3.42). Catalysed by 2-dehydro-3-deoxyphosphogluconate aldolase / (4S)-4-hydroxy-2-oxoglutarate aldolase: IX91_10090, IX91_15905, IX91_16820.
L-Asparagine <=> L-Aspartate. L-Asparagine + H2O <=> L-Aspartate + Ammonia (R00485, EC 3.5.1.1). Catalysed by L-asparaginase: ansA (IX91_10325); L-asparaginase / beta-aspartyl-peptidase: IX91_01140.
L-Asparagine <=> L-Aspartate. ATP + L-Aspartate + L-Glutamine + H2O <=> AMP + Diphosphate + L-Asparagine + L-Glutamate (R00578, EC 6.3.5.4). Catalysed by asparagine synthase (glutamine-hydrolysing): asnB (IX91_04030).
ITP <=> IDP. ITP + H2O <=> IDP + Orthophosphate (R00719, EC 3.6.1.73). Catalysed by inosine/xanthosine triphosphatase: yjjX (IX91_02825).
ITP <=> IMP. ITP + H2O <=> IMP + Diphosphate (R00720, EC 3.6.1.66). Catalysed by XTP/dITP diphosphohydrolase: IX91_01740; nucleoside triphosphate diphosphatase: mazG.
ITP <=> IDP. ATP + IDP <=> ADP + ITP (R00722, EC 2.7.4.6). Catalysed by nucleoside-diphosphate kinase: IX91_02970.
Ethanol <=> Acetaldehyde. Ethanol + NAD+ <=> Acetaldehyde + NADH + H+ (R00754, EC 1.1.1.1). Catalysed by S-(hydroxymethyl)glutathione dehydrogenase / alcohol dehydrogenase: IX91_14505; acetaldehyde dehydrogenase / alcohol dehydrogenase: IX91_10630; alcohol dehydrogenase: IX91_21220.
D-Ribose <=> D-Ribose 5-phosphate. ATP + D-Ribose <=> ADP + D-Ribose 5-phosphate (R01051, EC 2.7.1.15). Catalysed by ribokinase: IX91_17735.
ADP-ribose <=> D-Ribose 5-phosphate. ADP-ribose + H2O <=> AMP + D-Ribose 5-phosphate (R01054, EC 3.6.1.13, 3.6.1.-). Catalysed by ADP-ribose diphosphatase: nudF (IX91_12505), IX91_21055.
Histamine <=> L-Histidine. L-Histidine <=> Histamine + CO2 (R01167, EC 4.1.1.22). Catalysed by histidine decarboxylase: IX91_08650.
Butanal <=> Butanoyl-CoA. Butanal + CoA + NAD+ <=> Butanoyl-CoA + NADH + H+ (R01172, EC 1.2.1.10). Catalysed by acetaldehyde dehydrogenase / alcohol dehydrogenase: IX91_10630.
O-Acetyl-L-homoserine <=> L-Homocysteine. O-Acetyl-L-homoserine + Hydrogen sulfide <=> L-Homocysteine + Acetate (R01287, EC 2.5.1.49). Catalysed by O-acetylhomoserine (thiol)-lyase: IX91_03610.
5-Methylcytosine <=> Thymine. 5-Methylcytosine + H2O <=> Thymine + Ammonia (R01411, EC 3.5.4.1). Catalysed by cytosine/creatinine deaminase: IX91_21645.
Cob(I)alamin <=> Cobamide coenzyme. ATP + Cob(I)alamin <=> Triphosphate + Cobamide coenzyme (R01492, EC 2.5.1.17). Catalysed by cob(I)alamin adenosyltransferase: IX91_10800.
Deoxycytidine <=> dCMP. dCMP + H2O <=> Deoxycytidine + Orthophosphate (R01664, EC 3.1.3.5, 3.1.3.89). Catalysed by 5'-nucleotidase: IX91_19805; 5'/3'-nucleotidase: IX91_02175; 5'-deoxynucleotidase: IX91_10025; 5'-nucleotidase / UDP-sugar diphosphatase: ushA, IX91_21070.
Pyridoxal <=> Pyridoxamine. Pyridoxamine + H2O + Oxygen <=> Pyridoxal + Ammonia + Hydrogen peroxide (R01710, EC 1.4.3.5). Catalysed by pyridoxamine 5'-phosphate oxidase: IX91_22045.
Pyridoxal <=> Pyridoxine. Pyridoxine + Oxygen <=> Pyridoxal + Hydrogen peroxide (R01711, EC 1.4.3.5). Catalysed by pyridoxamine 5'-phosphate oxidase: IX91_22045.
(R)-S-Lactoylglutathione <=> (R)-Lactate. (R)-S-Lactoylglutathione + H2O <=> Glutathione + (R)-Lactate (R01736, EC 3.1.2.6). Catalysed by hydroxyacylglutathione hydrolase: IX91_08755, IX91_11815.
O-Acetyl-L-homoserine <=> L-Homoserine. Acetyl-CoA + L-Homoserine <=> CoA + O-Acetyl-L-homoserine (R01776, EC 2.3.1.31). Catalysed by homoserine O-succinyltransferase/O-acetyltransferase: IX91_07010.
D-Glucosamine <=> D-Glucosamine 6-phosphate. ATP + D-Glucosamine <=> ADP + D-Glucosamine 6-phosphate (R01961, EC 2.7.1.8). Catalysed by glucosamine kinase: IX91_02455, IX91_02760.
O-Acetyl-L-homoserine <=> L-Homocysteine. O-Acetyl-L-homoserine + Thiosulfate + Thioredoxin + H+ <=> L-Homocysteine + Sulfite + Thioredoxin disulfide + Acetate (R02026). Catalysed by cystathionine gamma-synthase: IX91_14385; O-acetylhomoserine (thiol)-lyase: IX91_03610.
D-Mannitol 1-phosphate <=> D-Fructose 6-phosphate. D-Mannitol 1-phosphate + NAD+ <=> D-Fructose 6-phosphate + NADH + H+ (R00758, EC 1.1.1.17). Catalysed by mannitol-1-phosphate 5-dehydrogenase: IX91_01935.
Nicotinamide-beta-riboside <=> Nicotinamide. Nicotinamide-beta-riboside + Orthophosphate <=> Nicotinamide + alpha-D-Ribose 1-phosphate (R02294, EC 2.4.2.1). Catalysed by purine-nucleoside phosphorylase: deoD.
Nicotinamide-beta-riboside <=> Nicotinamide D-ribonucleotide. Nicotinamide D-ribonucleotide + H2O <=> Nicotinamide-beta-riboside + Orthophosphate (R02323, EC 3.1.3.5). Catalysed by 5'-nucleotidase: IX91_19805; 5'/3'-nucleotidase: IX91_02175; 5'-nucleotidase / UDP-sugar diphosphatase: ushA, IX91_21070.
Nicotinamide D-ribonucleotide <=> NAD+. NAD+ + H2O <=> AMP + Nicotinamide D-ribonucleotide (R00103, EC 3.6.1.22, 3.6.1.9). Catalysed by NAD+ diphosphatase: IX91_13960; nucleoside triphosphate diphosphatase: mazG.
Nicotinamide D-ribonucleotide <=> NAD+. ATP + Nicotinamide D-ribonucleotide <=> Diphosphate + NAD+ (R00137, EC 2.7.7.18). Catalysed by nicotinate-nucleotide adenylyltransferase: IX91_21385.
Nicotinamide D-ribonucleotide <=> Nicotinate D-ribonucleotide. Nicotinamide D-ribonucleotide + H2O <=> Nicotinate D-ribonucleotide + Ammonia (R02322, EC 3.5.1.42). Catalysed by nicotinamide-nucleotide amidase: IX91_13220.
Deoxycytidine <=> Deoxyuridine. Deoxycytidine + H2O <=> Deoxyuridine + Ammonia (R02485, EC 3.5.4.5). Catalysed by cytidine deaminase: IX91_06850.
Deoxyuridine <=> dUMP. ATP + Deoxyuridine <=> ADP + dUMP (R02099, EC 2.7.1.21). Catalysed by thymidine kinase: IX91_05225.
Deoxyuridine <=> dUMP. dUMP + H2O <=> Deoxyuridine + Orthophosphate (R02102, EC 3.1.3.5, 3.1.3.89). Catalysed by 5'-nucleotidase: IX91_19805; 5'/3'-nucleotidase: IX91_02175; 5'-deoxynucleotidase: IX91_10025; 5'-nucleotidase / UDP-sugar diphosphatase: ushA, IX91_21070.
Deoxyuridine <=> Uracil. Deoxyuridine + Orthophosphate <=> Uracil + 2-Deoxy-D-ribose 1-phosphate (R02484, EC 2.4.2.3, 2.4.2.4, 2.4.2.1). Catalysed by uridine phosphorylase: IX91_10840, IX91_24245; thymidine phosphorylase: IX91_12210; purine-nucleoside phosphorylase: deoD.
(R)-S-Lactoylglutathione <=> Methylglyoxal. (R)-S-Lactoylglutathione <=> Glutathione + Methylglyoxal (R02530, EC 4.4.1.5). Catalysed by lactoylglutathione lyase: IX91_05135, IX91_10980, IX91_17040.
Mannitol <=> D-Mannitol 1-phosphate. Protein N(pi)-phospho-L-histidine + Mannitol <=> Protein histidine + D-Mannitol 1-phosphate (R02704, EC 2.7.1.197). Catalysed by mannitol PTS system EIICBA or EIICB component: IX91_01940.
beta-D-Fructose 6-phosphate <=> alpha-D-Glucose 6-phosphate. alpha-D-Glucose 6-phosphate <=> beta-D-Fructose 6-phosphate (R02740, EC 5.3.1.9). Catalysed by glucose-6-phosphate isomerase: pgi.
2-Deoxy-D-ribose 1-phosphate <=> 2-Deoxy-D-ribose 5-phosphate (R02749, EC 5.4.2.7). Catalysed by phosphopentomutase: IX91_12205.
2-Deoxy-D-ribose 5-phosphate <=> D-Glyceraldehyde 3-phosphate. 2-Deoxy-D-ribose 5-phosphate <=> D-Glyceraldehyde 3-phosphate + Acetaldehyde (R01066, EC 4.1.2.4). Catalysed by deoxyribose-phosphate aldolase: IX91_12215.
2-Deoxy-D-ribose 5-phosphate <=> Deoxyribose. 2-Deoxy-D-ribose 5-phosphate + ADP <=> Deoxyribose + ATP (R02750, EC 2.7.1.15). Catalysed by ribokinase: IX91_17735.
3-Oxoacyl-[acyl-carrier protein] <=> (3R)-3-Hydroxyacyl-[acyl-carrier protein]. (3R)-3-Hydroxyacyl-[acyl-carrier protein] + NADP+ <=> 3-Oxoacyl-[acyl-carrier protein] + NADPH + H+ (R02767, EC 1.1.1.100). Catalysed by 3-oxoacyl-[acyl-carrier protein] reductase: IX91_00705, fabG, IX91_10935, IX91_17090.
(3R)-3-Hydroxyacyl-[acyl-carrier protein] <=> trans-2,3-Dehydroacyl-[acyl-carrier protein]. (3R)-3-Hydroxyacyl-[acyl-carrier protein] <=> trans-2,3-Dehydroacyl-[acyl-carrier protein] + H2O (R10208, EC 4.2.1.59). Catalysed by 3-hydroxyacyl-[acyl-carrier protein] dehydratase / trans-2-decenoyl-[acyl-carrier protein] isomerase: IX91_07460; 3-hydroxyacyl-[acyl-carrier-protein] dehydratase: IX91_11875.
UDP-N-acetylmuramoyl-L-alanine <=> UDP-N-acetylmuramoyl-L-alanyl-D-glutamate. ATP + UDP-N-acetylmuramoyl-L-alanine + D-Glutamate <=> ADP + Orthophosphate + UDP-N-acetylmuramoyl-L-alanyl-D-glutamate (R02783, EC 6.3.2.9). Catalysed by UDP-N-acetylmuramoylalanine--D-glutamate ligase: murD (IX91_12360).
UDP-N-acetylmuramoyl-L-alanyl-gamma-D-glutamyl-L-lysine <=> UDPMurNAc(oyl-L-Ala-D-gamma-Glu-L-Lys-D-Ala-D-Ala). ATP + UDP-N-acetylmuramoyl-L-alanyl-gamma-D-glutamyl-L-lysine + D-Alanyl-D-alanine <=> ADP + Orthophosphate + UDPMurNAc(oyl-L-Ala-D-gamma-Glu-L-Lys-D-Ala-D-Ala) (R04573, EC 6.3.2.10). Catalysed by UDP-N-acetylmuramoyl-tripeptide--D-alanyl-D-alanine ligase: murF.
UDPMurNAc(oyl-L-Ala-D-gamma-Glu-L-Lys-D-Ala-D-Ala) <=> MurAc(oyl-L-Ala-D-gamma-Glu-L-Lys-D-Ala-D-Ala)-diphospho-undecaprenol. UDPMurNAc(oyl-L-Ala-D-gamma-Glu-L-Lys-D-Ala-D-Ala) + di-trans,poly-cis-Undecaprenyl phosphate <=> UMP + MurAc(oyl-L-Ala-D-gamma-Glu-L-Lys-D-Ala-D-Ala)-diphospho-undecaprenol (R05629, EC 2.7.8.13). Catalysed by phospho-N-acetylmuramoyl-pentapeptide-transferase: mraY.
MurAc(oyl-L-Ala-D-gamma-Glu-L-Lys-D-Ala-D-Ala)-diphospho-undecaprenol <=> Undecaprenyl-diphospho-N-acetylmuramoyl-(N-acetylglucosamine)-L-alanyl-gamma-D-glutamyl-L-lysyl-D-alanyl-D-alanine. MurAc(oyl-L-Ala-D-gamma-Glu-L-Lys-D-Ala-D-Ala)-diphospho-undecaprenol + UDP-N-acetyl-alpha-D-glucosamine <=> Undecaprenyl-diphospho-N-acetylmuramoyl-(N-acetylglucosamine)-L-alanyl-gamma-D-glutamyl-L-lysyl-D-alanyl-D-alanine + UDP (R05662, EC 2.4.1.227). Catalysed by UDP-N-acetylglucosamine--N-acetylmuramyl-(pentapeptide) pyrophosphoryl-undecaprenol N-acetylglucosamine transferase: murG.
XTP <=> Xanthosine 5'-phosphate. XTP + H2O <=> Xanthosine 5'-phosphate + Diphosphate (R02720, EC 3.6.1.66). Catalysed by XTP/dITP diphosphohydrolase: IX91_01740.
Pantetheine <=> Pantetheine 4'-phosphate. ATP + Pantetheine <=> ADP + Pantetheine 4'-phosphate (R02971, EC 2.7.1.33). Catalysed by type I pantothenate kinase: IX91_14035.
3-Mercaptolactate <=> Mercaptopyruvate. 3-Mercaptolactate + NAD+ <=> Mercaptopyruvate + NADH + H+ (R03104, EC 1.1.1.27). Catalysed by L-lactate dehydrogenase: IX91_08305.
N-Formyl-L-aspartate <=> L-Aspartate. N-Formyl-L-aspartate + H2O <=> Formate + L-Aspartate (R00526, EC 3.5.1.15). Catalysed by aspartoacylase: IX91_23135.
UDP-N-acetylmuramoyl-L-alanine <=> UDP-N-acetylmuramate. ATP + UDP-N-acetylmuramate + L-Alanine <=> ADP + Orthophosphate + UDP-N-acetylmuramoyl-L-alanine (R03193, EC 6.3.2.8). Catalysed by UDP-N-acetylmuramate--alanine ligase: murC (IX91_12345).
O-Acetyl-L-homoserine <=> L-Cystathionine. O-Acetyl-L-homoserine + L-Cysteine <=> L-Cystathionine + Acetate (R03217, EC 2.5.1.48). Catalysed by cystathionine gamma-synthase: IX91_14385.
2-Carboxy-2,5-dihydro-5-oxofuran-2-acetate <=> 2-Oxo-2,3-dihydrofuran-5-acetate. 2-Carboxy-2,5-dihydro-5-oxofuran-2-acetate <=> 2-Oxo-2,3-dihydrofuran-5-acetate + CO2 (R03470, EC 4.1.1.44). Catalysed by 4-carboxymuconolactone decarboxylase: IX91_06595.
2',3'-Cyclic AMP <=> 3'-AMP. 2',3'-Cyclic AMP + H2O <=> 3'-AMP (R03537, EC 3.1.4.16). Catalysed by 2',3'-cyclic-nucleotide 2'-phosphodiesterase / 3'-nucleotidase: cpdB (IX91_01340), IX91_04520.
3'-AMP <=> Adenosine. 3'-AMP + H2O <=> Adenosine + Orthophosphate (R01562, EC 3.1.3.6). Catalysed by 2',3'-cyclic-nucleotide 2'-phosphodiesterase / 3'-nucleotidase: cpdB, IX91_04520; 5'/3'-nucleotidase: IX91_02175.
2',3'-Cyclic UMP <=> 3'-UMP. 2',3'-Cyclic UMP + H2O <=> 3'-UMP (R03538, EC 3.1.4.16). Catalysed by 2',3'-cyclic-nucleotide 2'-phosphodiesterase / 3'-nucleotidase: cpdB, IX91_04520.
3'-UMP <=> Uridine. 3'-UMP + H2O <=> Uridine + Orthophosphate (R01877, EC 3.1.3.6). Catalysed by 2',3'-cyclic-nucleotide 2'-phosphodiesterase / 3'-nucleotidase: cpdB, IX91_04520; 5'/3'-nucleotidase: IX91_02175.
Carbamate <=> Carbamoyl phosphate. ATP + Carbamate <=> ADP + Carbamoyl phosphate (R01395, EC 2.7.2.2, 6.3.5.5). Catalysed by carbamate kinase: IX91_01005; carbamoyl-phosphate synthase large subunit: carB; carbamoyl-phosphate synthase small subunit: IX91_12295.
L-Selenocysteine <=> L-Alanine + Hydrogen selenide. L-Selenocysteine + Reduced acceptor <=> Hydrogen selenide + L-Alanine + Acceptor (R03599, EC 4.4.1.16). Catalysed by cysteine desulfurase / selenocysteine lyase: IX91_08630.
Glutaminyl-tRNA <=> L-Glutamine. ATP + L-Glutamine + tRNA(Gln) <=> AMP + Diphosphate + Glutaminyl-tRNA (R03652, EC 6.1.1.18). Catalysed by glutaminyl-tRNA synthetase: IX91_04060.
Phylloquinone <=> Phylloquinol. Phylloquinone + NADH + H+ <=> Phylloquinol + NAD+ (R03816, EC 1.6.5.2). Catalysed by NAD(P)H dehydrogenase (quinone): IX91_11050.
2',3'-Cyclic CMP <=> 3'-CMP. 2',3'-Cyclic CMP + H2O <=> 3'-CMP (R03929, EC 3.1.4.16). Catalysed by 2',3'-cyclic-nucleotide 2'-phosphodiesterase / 3'-nucleotidase: cpdB, IX91_04520.
3'-CMP <=> Cytidine. 3'-CMP + H2O <=> Cytidine + Orthophosphate (R02370, EC 3.1.3.6). Catalysed by 2',3'-cyclic-nucleotide 2'-phosphodiesterase / 3'-nucleotidase: cpdB, IX91_04520; 5'/3'-nucleotidase: IX91_02175.
3-Hydroxyisovaleryl-CoA <=> 3-Methylcrotonyl-CoA. 3-Hydroxyisovaleryl-CoA <=> 3-Methylcrotonyl-CoA + H2O (R04137, EC 4.2.1.17). Catalysed by 3-hydroxyacyl-CoA dehydrogenase / enoyl-CoA hydratase / 3-hydroxybutyryl-CoA epimerase: fadJ; 3-hydroxyacyl-CoA dehydrogenase / enoyl-CoA hydratase / 3-hydroxybutyryl-CoA epimerase / enoyl-CoA isomerase: fadB.
2-Aminoethylphosphonate <=> Phosphonoacetaldehyde. 2-Aminoethylphosphonate + Pyruvate <=> Phosphonoacetaldehyde + L-Alanine (R04152, EC 2.6.1.37). Catalysed by 2-aminoethylphosphonate-pyruvate transaminase: IX91_21165.
Globoside <=> alpha-D-Galactosyl-(1->4)-beta-D-galactosyl-(1->4)-beta-D-glucosyl-(1<->1)-ceramide. alpha-D-Galactosyl-(1->4)-beta-D-galactosyl-(1->4)-beta-D-glucosyl-(1<->1)-ceramide + N-Acetyl-D-galactosamine <=> Globoside + H2O (R04184, EC 3.2.1.52). Catalysed by hexosaminidase: IX91_02450, IX91_04020, IX91_15910.
alpha-D-Galactosyl-(1->4)-beta-D-galactosyl-(1->4)-beta-D-glucosyl-(1<->1)-ceramide <=> Lactosylceramide. alpha-D-Galactosyl-(1->4)-beta-D-galactosyl-(1->4)-beta-D-glucosyl-(1<->1)-ceramide + H2O <=> D-Galactose + Lactosylceramide (R03618, EC 3.2.1.22). Catalysed by alpha-galactosidase: IX91_21830; alpha-galactosidase: IX91_05505.
(2S,3S)-3-Hydroxy-2-methylbutanoyl-CoA <=> 2-Methylacetoacetyl-CoA. (2S,3S)-3-Hydroxy-2-methylbutanoyl-CoA + NAD+ <=> 2-Methylacetoacetyl-CoA + NADH + H+ (R04203, EC 1.1.1.35). Catalysed by 3-hydroxyacyl-CoA dehydrogenase / enoyl-CoA hydratase / 3-hydroxybutyryl-CoA epimerase: fadJ; 3-hydroxyacyl-CoA dehydrogenase / enoyl-CoA hydratase / 3-hydroxybutyryl-CoA epimerase / enoyl-CoA isomerase: fadB.
(2S,3S)-3-Hydroxy-2-methylbutanoyl-CoA <=> 2-Methylbut-2-enoyl-CoA. (2S,3S)-3-Hydroxy-2-methylbutanoyl-CoA <=> 2-Methylbut-2-enoyl-CoA + H2O (R04204, EC 4.2.1.17). Catalysed by 3-hydroxyacyl-CoA dehydrogenase / enoyl-CoA hydratase / 3-hydroxybutyryl-CoA epimerase: fadJ; 3-hydroxyacyl-CoA dehydrogenase / enoyl-CoA hydratase / 3-hydroxybutyryl-CoA epimerase / enoyl-CoA isomerase: fadB.
N-Acetyl-D-galactosaminyl-(N-acetylneuraminyl)-D-galactosyl-D-glucosylceramide <=> GM3. N-Acetyl-D-galactosaminyl-(N-acetylneuraminyl)-D-galactosyl-D-glucosylceramide + H2O <=> GM3 + N-Acetyl-D-galactosamine (R04586, EC 3.2.1.52). Catalysed by hexosaminidase: IX91_02450, IX91_04020, IX91_15910.
L-Selenocysteine <=> L-Selenocystathionine. O-Phosphorylhomoserine + L-Selenocysteine <=> L-Selenocystathionine + Orthophosphate (R04944, EC 2.5.1.48). Catalysed by cystathionine gamma-synthase: IX91_14385.
L-Selenocystathionine <=> Selenohomocysteine. L-Selenocystathionine + H2O <=> Selenohomocysteine + Ammonia + Pyruvate (R04941, EC 4.4.1.13). Catalysed by cysteine-S-conjugate beta-lyase: IX91_06075; cysteine-S-conjugate beta-lyase: IX91_15650.
Selenohomocysteine <=> L-Selenomethionine. Selenohomocysteine + 5-Methyltetrahydropteroyltri-L-glutamate <=> L-Selenomethionine + Tetrahydropteroyltri-L-glutamate (R09365, EC 2.1.1.13, 2.1.1.14). Catalysed by 5-methyltetrahydrofolate--homocysteine methyltransferase: IX91_01540; 5-methyltetrahydropteroyltriglutamate--homocysteine methyltransferase: IX91_09420, IX91_21465.
L-Selenomethionine <=> Selenomethionyl-tRNA(Met). ATP + L-Selenomethionine + tRNA(Met) <=> AMP + Diphosphate + Selenomethionyl-tRNA(Met) (R04773, EC 6.1.1.10). Catalysed by methionyl-tRNA synthetase: metG (IX91_10825).
L-Selenocysteine <=> L-Selenocystathionine. O-Succinyl-L-homoserine + L-Selenocysteine <=> L-Selenocystathionine + Succinate (R04946, EC 2.5.1.48). Catalysed by cystathionine gamma-synthase: IX91_14385.
GA2 <=> Lactosylceramide. GA2 + H2O <=> Lactosylceramide + N-Acetyl-D-galactosamine (R03492, EC 3.2.1.52). Catalysed by hexosaminidase: IX91_02450, IX91_04020, IX91_15910.
2',3'-Cyclic GMP <=> Guanosine 3'-phosphate. 2',3'-Cyclic GMP + H2O <=> Guanosine 3'-phosphate (R05135, EC 3.1.4.16). Catalysed by 2',3'-cyclic-nucleotide 2'-phosphodiesterase / 3'-nucleotidase: cpdB, IX91_04520.
Guanosine 3'-phosphate <=> Guanosine. Guanosine 3'-phosphate + H2O <=> Guanosine + Orthophosphate (R02148, EC 3.1.3.6). Catalysed by 2',3'-cyclic-nucleotide 2'-phosphodiesterase / 3'-nucleotidase: cpdB, IX91_04520; 5'/3'-nucleotidase: IX91_02175.
trans-3-Chloroallyl aldehyde <=> trans-3-Chloro-2-propene-1-ol. trans-3-Chloro-2-propene-1-ol + NAD+ <=> trans-3-Chloroallyl aldehyde + NADH + H+ (R05233, EC 1.1.1.1). Catalysed by S-(hydroxymethyl)glutathione dehydrogenase / alcohol dehydrogenase: IX91_14505; acetaldehyde dehydrogenase / alcohol dehydrogenase: IX91_10630; alcohol dehydrogenase: IX91_21220.
cis-3-Chloroallyl aldehyde <=> cis-3-Chloro-2-propene-1-ol. cis-3-Chloro-2-propene-1-ol + NAD+ <=> cis-3-Chloroallyl aldehyde + NADH + H+ (R05234, EC 1.1.1.1). Catalysed by S-(hydroxymethyl)glutathione dehydrogenase / alcohol dehydrogenase: IX91_14505; acetaldehyde dehydrogenase / alcohol dehydrogenase: IX91_10630; alcohol dehydrogenase: IX91_21220.
Reduced riboflavin <=> Riboflavin. Reduced riboflavin + NADP+ <=> Riboflavin + NADPH + H+ (R05707, EC 1.5.1.41). Catalysed by NAD(P)H-flavin reductase: fre.
L-Allothreonine <=> Glycine. L-Allothreonine <=> Glycine + Acetaldehyde (R06171, EC 4.1.2.48). Catalysed by threonine aldolase: IX91_21060.
Reduced riboflavin <=> Riboflavin. Reduced riboflavin + NAD+ <=> Riboflavin + NADH + H+ (R09750, EC 1.5.1.41). Catalysed by NAD(P)H-flavin reductase: fre.
Linamarin <=> Acetone cyanohydrin. Linamarin + H2O <=> Acetone cyanohydrin + beta-D-Glucose (R10040, EC 3.2.1.21). Catalysed by beta-glucosidase: IX91_16810; beta-glucosidase: IX91_10735.
(S)-2-Aminobutanoate <=> 2-Oxobutanoate. (S)-2-Aminobutanoate + 2-Oxoglutarate <=> 2-Oxobutanoate + L-Glutamate (R10991, EC 2.6.1.42). Catalysed by branched-chain amino acid aminotransferase: IX91_00095.
(S)-2-Aminobutanoate <=> gamma-L-Glutamyl-L-2-aminobutyrate. ATP + L-Glutamate + (S)-2-Aminobutanoate <=> ADP + Orthophosphate + gamma-L-Glutamyl-L-2-aminobutyrate (R10993, EC 6.3.2.2). Catalysed by glutamate---cysteine ligase: IX91_13120.
gamma-L-Glutamyl-L-2-aminobutyrate <=> Ophthalmate. ATP + gamma-L-Glutamyl-L-2-aminobutyrate + Glycine <=> ADP + Orthophosphate + Ophthalmate (R10994, EC 6.3.2.3). Catalysed by glutathione synthase: IX91_01815.
Isomaltose <=> D-Glucose. Isomaltose + H2O <=> alpha-D-Glucose + D-Glucose (R01718, EC 3.2.1.10). Catalysed by oligo-1,6-glucosidase: IX91_18250.
H. pylori KDO2-lipid IVA <=> Stearoyl-KDO2-lipid IVA. Octadecanoyl-[acyl-carrier protein] + H. pylori KDO2-lipid IVA <=> Stearoyl-KDO2-lipid IVA + Acyl-carrier protein (R12193, EC 2.3.1.-). Catalysed by Kdo2-lipid IVA lauroyltransferase/acyltransferase: IX91_00540.
Acyl-[acyl-carrier protein] <=> Acyl phosphate. Acyl-[acyl-carrier protein] + Orthophosphate <=> Acyl phosphate + Acyl-carrier protein (R12240, EC 2.3.1.274). Catalysed by phosphate acyltransferase: IX91_10220.
Daidzin <=> Daidzein. Daidzin + H2O <=> Daidzein + beta-D-Glucose (R13051, EC 3.2.1.21). Catalysed by beta-glucosidase: IX91_16810; beta-glucosidase: IX91_10735.
D-Cysteate <=> Pyruvate. D-Cysteate + H2O <=> Pyruvate + HSO3- + Ammonia (R13759). Catalysed by L-cysteate sulfo-lyase: IX91_16745.
Acyl-[acyl-carrier protein] + Malonyl-[acyl-carrier protein] <=> 3-Oxoacyl-[acyl-carrier protein] + CO2 + Acyl-carrier protein (R02768, EC 2.3.1.179, 2.3.1.41). Catalysed by 3-oxoacyl-[acyl-carrier-protein] synthase I: IX91_04565, IX91_16600; 3-oxoacyl-[acyl-carrier-protein] synthase II: IX91_10195, IX91_16585.

Other genes on the map:
IX91_07530: cbb3-type cytochrome c oxidase subunit I [K00404; EC 7.1.1.9]
IX91_12440: ubiquinol-cytochrome C reductase [K00411; EC 7.1.1.8]
IX91_05540: membrane protein [K00424; EC 7.1.1.7]
IX91_19200: acyl-CoA desaturase [K00507; EC 1.14.19.1]
IX91_15385: ATP F0F1 synthase subunit B [K02109]
IX91_15390: ATP synthase F0F1 subunit C [K02110]
IX91_15375: ATP F0F1 synthase subunit alpha [K02111; EC 7.1.2.2, 7.2.2.1]
IX91_15365: ATP synthase F0F1 subunit beta [K02112; EC 7.1.2.2, 7.2.2.1]
atpC (IX91_15360): F-type H+-transporting ATPase subunit epsilon [K02114]
IX91_22345: cytochrome oxidase subunit I [K02274; EC 7.1.1.9]
IX91_22350: cytochrome B559 subunit alpha [K02275; EC 7.1.1.9]
IX91_22335: MFS transporter [K02276; EC 7.1.1.9]
nagB (IX91_22125): glucosamine-6-phosphate deaminase [K02564; EC 3.5.99.6]
IX91_00630: ADP-heptose--LPS heptosyltransferase [K02843; EC 2.4.99.24]
IX91_00635: ligase [K02847; EC 2.4.99.26]
IX91_05480: nitrate reductase [K03532]
IX91_12380: cell division protein FtsI [K03587; EC 3.4.16.4]
IX91_09690: NADH dehydrogenase [K03885; EC 1.6.5.9]
IX91_02390: peptidase [K05365; EC 2.4.99.28, 3.4.16.4]
IX91_14190: penicillin-sensitive transpeptidase [K05366; EC 2.4.99.28, 3.4.16.4]
IX91_11630: penicillin-binding protein 2 [K05515; EC 3.4.16.4]
IX91_23305: penicillin-binding protein 2 [K05515; EC 3.4.16.4]
IX91_11645: D-alanyl-D-alanine carboxypeptidase [K07258; EC 3.4.16.4]
IX91_21280: D-alanyl-D-alanine carboxypeptidase [K07258; EC 3.4.16.4]
IX91_02540: D-alanyl-D-alanine carboxypeptidase [K07259; EC 3.4.16.4, 3.4.21.-]
IX91_18745: ornithine monooxygenase [K10531; EC 1.14.13.195, 1.14.13.196]

Modules complete in this genome:
Valine/isoleucine biosynthesis, pyruvate => valine / 2-oxobutanoate => isoleucine (M00019)
Serine biosynthesis, glycerate-3P => serine (M00020)
Cysteine biosynthesis, serine => cysteine (M00021)
Shikimate pathway, phosphoenolpyruvate + erythrose-4P => chorismate (M00022)
Tryptophan biosynthesis, chorismate => tryptophan (M00023)
Phenylalanine biosynthesis, chorismate => phenylpyruvate => phenylalanine (M00024)
Tyrosine biosynthesis, chorismate => HPP => tyrosine (M00025)
Riboflavin biosynthesis, plants and bacteria, GTP => riboflavin/FMN/FAD (M00125)
Histidine biosynthesis, PRPP => histidine (M00026)
Ornithine biosynthesis, glutamate => ornithine (M00028)
Thiamine biosynthesis, prokaryotes, AIR (+ DXP/tyrosine) => TMP/TPP (M00127)
De novo purine biosynthesis, PRPP + glutamine => IMP (M00048)
Adenine ribonucleotide biosynthesis, IMP => ADP,ATP (M00049)
Guanine ribonucleotide biosynthesis, IMP => GDP,GTP (M00050)
Pyrimidine ribonucleotide biosynthesis, UMP => UDP/UTP,CDP/CTP (M00052)
Cytochrome c oxidase, cbb3-type (M00156)
Ectoine biosynthesis, aspartate => ectoine (M00033)
Deoxyribonucleotide biosynthesis, ADP/GDP/CDP/UDP => dATP/dGTP/dCTP/dUTP (M00053)
beta-Oxidation, acyl-CoA synthesis (M00086)
KDO2-lipid A biosynthesis, Raetz pathway, LpxL-LpxM type (M00060)
Glucuronate degradation, glucuronate => pyruvate + glyceraldehyde-3P (M00061)
CMP-KDO biosynthesis, ribulose-5P => CMP-KDO (M00063)
ADP-LDmanHep biosynthesis, sedoheptulose-7P => ADP-LDmanHep (M00064)
C1-unit interconversion, prokaryotes (M00140)
Cytochrome bd ubiquinol oxidase (M00153)
Tyrosine degradation, tyrosine => homogentisate (M00044)
Histidine degradation, histidine => N-formiminoglutamate => glutamate (M00045)
Succinate dehydrogenase, prokaryotes (M00149)
Citrate cycle, first carbon oxidation, oxaloacetate => 2-oxoglutarate (M00010)
Citrate cycle, second carbon oxidation, 2-oxoglutarate => oxaloacetate (M00011)
Glyoxylate cycle (M00012)
Glycolysis, core module involving three-carbon compounds (M00002)
Gluconeogenesis, oxaloacetate => fructose-6P (M00003)
Pentose phosphate pathway (Pentose phosphate cycle) (M00004)
PRPP biosynthesis, ribose-5P => PRPP (M00005)
Pentose phosphate pathway, oxidative phase, glucose-6P => ribulose-5P (M00006)
NAD biosynthesis, aspartate => quinolinate => NAD (M00115)
Menaquinone biosynthesis, chorismate (+ polyprenyl-PP) => menaquinol (M00116)
Ubiquinone biosynthesis, prokaryotes, chorismate (+ polyprenyl-PP) => ubiquinol (M00117)
Glutathione biosynthesis, glutamate => glutathione (M00118)
Pentose phosphate pathway, non-oxidative phase, fructose-6P => ribose-5P (M00007)
Proline biosynthesis, glutamate => proline (M00015)
Lysine biosynthesis, succinyl-DAP pathway, aspartate => lysine (M00016)
Methionine biosynthesis, aspartate => homoserine => methionine (M00017)
Threonine biosynthesis, aspartate => homoserine => threonine (M00018)
Coenzyme A biosynthesis, pantothenate => CoA (M00120)
Heme biosynthesis, plants and bacteria, glutamate => heme (M00121)
Cobalamin biosynthesis, cobyrinate a,c-diamide => cobalamin (M00122)
Biotin biosynthesis, pimeloyl-ACP/CoA => biotin (M00123)
Pyridoxal phosphate biosynthesis, erythrose-4P => pyridoxal-P (M00124)
Assimilatory sulfate reduction, sulfate => H2S (M00176)
Cytochrome bc1 complex respiratory unit (M00151)
Cytochrome c oxidase, prokaryotes (M00155)
Ascorbate degradation, ascorbate => D-xylulose-5P (M00550)
Betaine biosynthesis, choline => betaine (M00555)
Glycine cleavage system (M00621)
Galactose degradation, Leloir pathway, galactose => alpha-D-glucose-1P (M00632)
UDP-Gal biosynthesis, Gal => UDP-Gal (M00554)
Dissimilatory nitrate reduction, nitrate => ammonia (M00530)
Isoleucine biosynthesis, threonine => 2-oxobutanoate => isoleucine (M00570)
F-type ATPase, prokaryotes and chloroplasts (M00157)
Phosphate acetyltransferase-acetate kinase pathway, acetyl-CoA => acetate (M00579)
Leucine biosynthesis, 2-oxoisovalerate => 2-oxoisocaproate (M00432)
Fatty acid biosynthesis, initiation (M00082)
Fatty acid biosynthesis, elongation (M00083)
CAM (Crassulacean acid metabolism), dark (M00168)
Pyruvate oxidation, pyruvate => acetyl-CoA (M00307)
beta-Oxidation (M00087)
Phosphatidylethanolamine (PE) biosynthesis, PA => PS => PE (M00093)
Arginine biosynthesis, ornithine => arginine (M00844)
Glycogen degradation, glycogen => glucose-6P (M00855)
dTDP-L-Rha biosynthesis, Glc-1P => dTDP-L-Rha (M00793)
Glycogen biosynthesis, glucose-1P => glycogen/starch (M00854)
Lipoic acid biosynthesis, plants and bacteria, octanoyl-ACP => dihydrolipoyl-E2/H (M00881)
Molybdenum cofactor biosynthesis, GTP => molybdenum cofactor (M00880)
Proline degradation, proline => glutamate (M00970)
Guanine ribonucleotide degradation, GMP => Urate (M00959)
UDP-GlcNAc biosynthesis, prokaryotes, Fru-6P => UDP-GlcNAc (M00909)
Adenine ribonucleotide degradation, AMP => Urate (M00958)
UDP-MurNAc biosynthesis, Fru-6P => UDP-MurNAc (M00995)
UDP-ManNAcA biosynthesis, UDP-GlcNAc => UDP-ManNAcA (M01014)
Methylcitrate cycle (M00982)
